Generated from BioCyc Pathway/Genome Database (SystemsBioinformatics/pub-data): PWY-4984, PWY-5686, PWY0-162, PWY-7211, ARGSYN-PWY, ARGSYNBSUB-PWY
Organism: Pseudomonas putida KT2440
4 reactions and 2 genes.

- hydrogencarbonate + ammonium + 2 ATP → carbamoyl phosphate + phosphate + 2 ADP + 2 H+ in the CCO-CYTOSOL. rxn07456 (EC 6.3.4.16), encoded by (PP_4723) or (PP_4724). BIOCYC: RXN-13202
- hydrogencarbonate + ATP → carboxyphosphate + ADP in the CCO-CYTOSOL. RXN-16909, encoded by (PP_4723) or (PP_4724). BIOCYC: RXN-16909
- carboxyphosphate + ammonium → carbamate + phosphate + 2 H+ in the CCO-CYTOSOL. RXN-16910, encoded by (PP_4723) or (PP_4724). BIOCYC: RXN-16910
- carbamate + ATP → carbamoyl phosphate + ADP in the CCO-CYTOSOL. ATP:carbamate phosphotransferase (EC 2.7.2.-), encoded by (PP_4723) or (PP_4724). BIOCYC: RXN-14196

Genes: PP_4723, PP_4724